Nucleotide salvage pathway in Acidaminococcus fermentans DSM 20731
Subsystem of panAcidaminococcus_fermentans (opencobra/cobratoolbox), a genome-scale metabolic model of Acidaminococcus fermentans DSM 20731. It holds 4 reactions and 4 genes.

reaction | equation | compartment | EC | gene rule | PMID
ADPT: Adenine Phosphoribosyltransferase | Adenine + 5-Phospho-alpha-D-ribose 1-diphosphate → AMP + Diphosphate | cytosol | 2.4.2.7, 2.4.2.8 | g.2555.peg.449 | -
GUAPRT: Guanine Phosphoribosyltransferase | Guanine + 5-Phospho-alpha-D-ribose 1-diphosphate → GMP + Diphosphate | cytosol | 2.4.2.22, 2.4.2.7, 2.4.2.8 | g.2555.peg.685 | -
HXPRT: Hypoxanthine Phosphoribosyltransferase (Hypoxanthine) | Hypoxanthine + 5-Phospho-alpha-D-ribose 1-diphosphate → IMP + Diphosphate | cytosol | 2.4.2.8 | g.2555.peg.685 | -
UPPRT: uracil phosphoribosyltransferase | 5-Phospho-alpha-D-ribose 1-diphosphate + uracil → Diphosphate + UMP | cytosol | 2.4.2.9 | (g.2555.peg.1773 or g.2555.peg.707) and g.2555.peg.707 | -

Genes: g.2555.peg.449, g.2555.peg.685, g.2555.peg.1773, g.2555.peg.707